One subsystem of AGORA 1.03 Butyrivibrio fibrisolvens 16/4, a genome-scale metabolic model of Butyrivibrio fibrisolvens 16/4: 11 reactions and 9 genes.

1. adenylsuccinate lyase, EC 4.3.2.2
   N6-(1,2-Dicarboxyethyl)-AMP <-> AMP + Fumarate  (cytosol)
   Genes: 657324.3.peg.1253

2. adenylosuccinate lyase, EC 4.3.2.2
   (S)-2-[5-Amino-1-(5-phospho-D-ribosyl)imidazole-4-carboxamido]succinate <-> 5-Amino-1-(5-Phospho-D-ribosyl)imidazole-4-carboxamide + Fumarate  (cytosol)
   Genes: 657324.3.peg.1253

3. Phosphoribosylaminoimidazolecarboxamide Formyltransferase, EC 2.1.2.3
   10-Formyltetrahydrofolate + 5-Amino-1-(5-Phospho-D-ribosyl)imidazole-4-carboxamide <-> 5-Formamido-1-(5-phospho-D-ribosyl)imidazole-4-carboxamide + 5,6,7,8-Tetrahydrofolate  (cytosol)
   Genes: 657324.3.peg.1577

4. IMP Cyclohydrolase, EC 2.1.2.3, 3.5.4.10
   H2O + IMP <-> 5-Formamido-1-(5-phospho-D-ribosyl)imidazole-4-carboxamide  (cytosol)
   Genes: 657324.3.peg.1577

5. Glutamine Phosphoribosyldiphosphate Amidotransferase, EC 2.4.2.14
   L-glutamine + H2O + 5-Phospho-alpha-D-ribose 1-diphosphate -> L-glutamate(1-) + Diphosphate + 5-Phospho-beta-D-ribosylamine  (cytosol)
   Genes: 657324.3.peg.1252

6. phosphoribosylglycinamide synthetase
   ATP + Glycine + 5-Phospho-beta-D-ribosylamine -> ADP + N1-(5-Phospho-D-ribosyl)glycinamide + H+ + phosphate  (cytosol)
   Genes: 657324.3.peg.3116

7. phosphoribosylglycinamide formyltransferase, irreversible
   10-Formyltetrahydrofolate + N1-(5-Phospho-D-ribosyl)glycinamide -> N2-Formyl-N1-(5-phospho-D-ribosyl)glycinamide + H+ + 5,6,7,8-Tetrahydrofolate  (cytosol)
   Genes: 657324.3.peg.3117

8. Phosphoribosylformylglycinamidine Synthase, EC 6.3.5.3
   ATP + N2-Formyl-N1-(5-phospho-D-ribosyl)glycinamide + L-glutamine + H2O -> ADP + 2-(Formamido)-N1-(5-phospho-D-ribosyl)acetamidine + L-glutamate(1-) + H+ + phosphate  (cytosol)
   Genes: 657324.3.peg.2083

9. phosphoribosylaminoimidazole synthase, EC 6.3.3.1
   ATP + 2-(Formamido)-N1-(5-phospho-D-ribosyl)acetamidine -> ADP + 5-amino-1-(5-phospho-D-ribosyl)imidazole + 2 H+ + phosphate  (cytosol)
   Genes: 657324.3.peg.3118

10. Phosphoribosylaminoimidazole carboxylase
   5-amino-1-(5-phospho-D-ribosyl)imidazole + ATP + Bicarbonate -> 5-amino-1-(5-phospho-D-ribosyl)imidazole-4-carboxylate + ADP + H+ + phosphate  (cytosol)
   Genes: 657324.3.peg.3119

11. phosphoribosylaminoimidazolesuccinocarboxamide synthase, EC 6.3.2.6
   5-amino-1-(5-phospho-D-ribosyl)imidazole-4-carboxylate + L-aspartate(1-) + ATP -> (S)-2-[5-Amino-1-(5-phospho-D-ribosyl)imidazole-4-carboxamido]succinate + ADP + H+ + phosphate  (cytosol)
   Genes: 657324.3.peg.1251

Subsystem: Purine synthesis